iCN718 strain model 470.1288: Aminosugars metabolism
Organism: Acinetobacter baumannii strain 470.1288
9 reactions and 7 genes.

- D-Fructose 6-phosphate + L-Glutamine → D-Glucosamine 6-phosphate + L-Glutamate in the cytosol. Glutamine-fructose-6-phosphate transaminase (EC 2.6.1.16), encoded by ABAYE0089.
- D-Glucosamine 1-phosphate ⇌ D-Glucosamine 6-phosphate in the cytosol. Phosphoglucosamine mutase (EC 5.4.2.10), encoded by ABAYE0167.
- Acetyl-CoA + D-Glucosamine 1-phosphate → N-Acetyl-D-glucosamine 1-phosphate + CoA + H+ in the cytosol. Glucosamine-1-phosphate N-acetyltransferase (EC 2.3.1.157, 2.3.1.4), encoded by ABAYE0090.
- N-Acetyl-D-glucosamine 1-phosphate + H+ + UTP C9H11N2O15P3 ⇌ Diphosphate + UDP-N-acetyl-D-glucosamine in the cytosol. UDP-N-acetylglucosamine diphosphorylase (EC 2.7.7.23), encoded by ABAYE0090.
- H2O + UDP-N-acetyl-D-glucosamine ⇌ N-Acetyl-D-mannosamine + H+ + UDP C9H11N2O12P2 in the cytosol. UDP-N-acetyl-D-glucosamine 2-epimerase (Hydrolysis) (EC 3.2.1.183, 5.1.3.14, 5.1.3.7), encoded by ABAYE0969.
- UDP-N-acetyl-D-glucosamine ⇌ UDP-N-acetyl-D-mannosamine in the cytosol. UDP-N-acetylglucosamine 2-epimerase (EC 5.1.3.14), encoded by ABAYE0969.
- Phosphoenolpyruvate + UDP-N-acetyl-D-glucosamine → Phosphate + UDP-N-acetyl-3-O-(1-carboxyvinyl)-D-glucosamine in the cytosol. UDP-N-acetylglucosamine 1-carboxyvinyltransferase (EC 2.5.1.7), encoded by ABAYE3133.
- H+ + NADPH + UDP-N-acetyl-3-O-(1-carboxyvinyl)-D-glucosamine → NADP+ + UDP-N-acetylmuramate in the cytosol. UDP-N-acetylenolpyruvoylglucosamine reductase (EC 1.3.1.98), encoded by ABAYE1526.
- N,N'-diacetylchitobiose + H2O → 2 N-Acetyl-D-glucosamine in the cytosol. Beta-N-acetylhexosaminidase, cytosol (EC 3.2.1.52), encoded by ABAYE3272.

Genes: ABAYE0089, ABAYE0167, ABAYE0090, ABAYE0969, ABAYE3133, ABAYE1526, ABAYE3272